Pathway: ABC transporters - Methanococcus maripaludis C6
KEGG pathway mmx02010
Organism: Methanococcus maripaludis C6 (Prokaryotes > Archaea > Methanobacteriota > Methanococcus)
The steps and any description are KEGG's general ones. This genome's genes are matched to them by orthology.
Class: Environmental Information Processing > Membrane transport

The ATP-binding cassette (ABC) transporters form one of the largest known protein families, and are widespread in bacteria, archaea, and eukaryotes. They couple ATP hydrolysis to active transport of a wide variety of substrates such as ions, sugars, lipids, sterols, peptides, proteins, and drugs. The structure of a prokaryotic ABC transporter usually consists of three components; typically two integral membrane proteins each having six transmembrane segments, two peripheral proteins that bind and hydrolyze ATP, and a periplasmic (or lipoprotein) substrate-binding protein. Many of the genes for the three components form operons as in fact observed in many bacterial and archaeal genomes. On the other hand, in a typical eukaryotic ABC transporter, the membrane spanning protein and the ATP-binding protein are fused, forming a multi-domain protein with the membrane-spanning domain (MSD) and the nucleotide-binding domain (NBD).

## Interactions and regulation (reference wiring, genes placed by orthology)
* Orthophosphate is linked to the complex of MmarC6_1569 [pstB] + MmarC6_1570 [pstA] + MmarC6_1571 [pstC] + MmarC6_1572 [pstS] (relation type not given).
* Molybdate/Tungstate is linked to the complex of MmarC6_1152 [wtpC] + MmarC6_1151 [wtpB] + MmarC6_1019 [wtpA] (relation type not given).
* Alkanesulfonate is linked to the complex of MmarC6_1475 [ssuB] + MmarC6_1476 [ssuC] + MmarC6_1412 [ssuA] (relation type not given).
* Molybdate is linked to the complex of MmarC6_0387 [modC]/MmarC6_0746 [modC]/MmarC6_1022 [modC] + MmarC6_0377 [modB] group (MmarC6_0377 [modB], MmarC6_0385 [modB], MmarC6_0747 [modB], MmarC6_1021 [modB]) + MmarC6_0378 [modA] group (MmarC6_0378 [modA], MmarC6_0384 [modA], MmarC6_0748 [modA], MmarC6_1020 [modA]) (relation type not given).
* Betaine/Choline/L-Proline is linked to the complex of MmarC6_1788 [proV] + MmarC6_1789 [proW] + MmarC6_1790 [proX] (relation type not given).
* Cobalt ion is linked to the complex of MmarC6_1191 [cbiQ]/MmarC6_1769 [cbiQ] + MmarC6_1193 [cbiM]/MmarC6_1766 [cbiM] + MmarC6_1190 [cbiO] + MmarC6_1192 [cbiN]/MmarC6_1767 [cbiN] (relation type not given).
* Nickel is linked to the complex of MmarC6_1191 [cbiQ]/MmarC6_1769 [cbiQ] + MmarC6_1193 [cbiM]/MmarC6_1766 [cbiM] + MmarC6_1190 [cbiO] (relation type not given).

## Genes
* MmarC6_1019: extracellular solute-binding protein family 1 [K15495]
* MmarC6_1151: binding-protein-dependent transport systems inner membrane component [K15496]
* MmarC6_1152: ABC transporter related [K15497; EC 7.3.2.5, 7.3.2.6]
* MmarC6_1412: conserved hypothetical protein [K15553]
* MmarC6_1476: binding-protein-dependent transport systems inner membrane component [K15554]
* MmarC6_1475: ABC transporter related [K15555; EC 7.6.2.14]
* MmarC6_0378: molybdenum ABC transporter, periplasmic molybdate-binding protein [K02020]
* MmarC6_0384: molybdenum ABC transporter, periplasmic molybdate-binding protein [K02020]
* MmarC6_0748: molybdenum ABC transporter, periplasmic molybdate-binding protein [K02020]
* MmarC6_1020: molybdenum ABC transporter, periplasmic molybdate-binding protein [K02020]
* MmarC6_0377: molybdate ABC transporter, inner membrane subunit [K02018]
* MmarC6_0385: NifC-like ABC-type porter [K02018]
* MmarC6_0747: molybdate ABC transporter, inner membrane subunit [K02018]
* MmarC6_1021: NifC-like ABC-type porter [K02018]
* MmarC6_0387: ABC transporter related [K02017; EC 7.3.2.5]
* MmarC6_0746: ABC transporter related [K02017; EC 7.3.2.5]
* MmarC6_1022: ABC transporter related [K02017; EC 7.3.2.5]
* MmarC6_1790: Substrate-binding region of ABC-type glycine betaine transport system [K02002]
* MmarC6_1789: binding-protein-dependent transport systems inner membrane component [K02001]
* MmarC6_1788: glycine betaine/L-proline ABC transporter, ATPase subunit [K02000; EC 7.6.2.9]
* MmarC6_1572: phosphate binding protein [K02040]
* MmarC6_1571: phosphate ABC transporter, inner membrane subunit PstC [K02037]
* MmarC6_1570: phosphate ABC transporter, inner membrane subunit PstA [K02038]
* MmarC6_1569: phosphate ABC transporter, ATPase subunit [K02036; EC 7.3.2.1]
* MmarC6_1192: cobalt transport protein [K02009]
* MmarC6_1767: cobalt transport protein CbiM [K02009]
* MmarC6_1193: cobalamin biosynthesis protein CbiM [K02007]
* MmarC6_1766: cobalamin (vitamin B12) biosynthesis CbiM protein [K02007]
* MmarC6_1191: cobalt ABC transporter, inner membrane subunit CbiQ [K02008]
* MmarC6_1769: cobalt ABC transporter, inner membrane subunit CbiQ [K02008]
* MmarC6_1190: cobalt ABC transporter, ATPase subunit [K02006]
